Cardiolipin Biosynthesis CL(10:0/14:1(11Z)/18:0/20:0) (SMP0003577, PW004375)

Organism: Saccharomyces cerevisiae
Category: Metabolic

Description:
The biosynthesis of cardiolipin (CL) begins in the endoplasmic reticulum. Glycerone phosphate interacts with an NADPH resulting in the release of NADP and glycerol 3-phosphate. Glycerol 3-phosphate reacts with glycerol-3-phosphate O-acyltransferase resulting in the release of 1-acyl-sn-glycerol 3-phosphate (lysophosphatidic acid or LysoPA). The resulting compound reacts with an acyl-CoA via lysophosphatidate acyltransferase, resulting in the release of a phosphatidic acid (PA or 1,2-diacyl-sn-glycerol 3-phosphate). Phosphatidic acid is transported to the mitochondrial outer membrane. Once in, it gets transported into the mitochondrial inner membrane. The phosphatidic acid reacts with cytidine triphosphate through a phosphatidate cytidyltransferase resulting in the release of a CDP-diacylglycerol (CDP-DG). The resulting compound reacts with a glycerol 3-phosphate through a CDP-diacylglycerol-glycerol-3-phosphate 3-phosphatidyltransferase resulting in the release of cytidine monophosphate and phosphatidylglycerophosphate (PGP). PGP reacts with phosphatidylglycerophosphatase GEP4 resulting in the release of phosphatidylglycerol (PG). PG reacts with a CDP-DG through a cardiolipin synthase resulting in the release of CL and cytidine monophosphate. Cardiolipin remodelling begins with the removal of an acyl chain to form 1-monolysocardiolipin (1-MLCL) via the lipase Cld1p. This is followed by the enzyme Taz1p transferring an acyl chain from a phospholipid (e.g. phosphatidylcholine) to reform cardiolipin.

Reactions and transport:
1. Hydrogen Ion + Glycerone phosphate + NADPH => NADP + Glycerol 3-phosphate
2. (2E)-Hexadecenoyl-CoA + Glycerol 3-phosphate => Coenzyme A + 1-palmitoylglycerol 3-phosphate; enzyme: Glycerol-3-phosphate O-acyltransferase (GPT2, SCT1)
3. Palmityl-CoA + 1-palmitoylglycerol 3-phosphate => Coenzyme A + PA(10:0/14:1(11Z)); enzyme: oleoyl-CoA: lysophosphatidate acyltransferase (LOA1, ALE1, TGL4, SLC1, TGL5)
4. Transport: PA(10:0/14:1(11Z)) [Endoplasmic Reticulum] => PA(10:0/14:1(11Z)) [Mitochondrial Outer Membrane]; transporter: ERMES COMPLEX (MMM1, MDM12, MDM10, MDM34)
5. Transport: PA(10:0/14:1(11Z)) [Mitochondrial Outer Membrane] => PA(10:0/14:1(11Z)) [Inner Membrane]; transporter: Ups1/Mdm35p heterodimer (UPS1, MDM35)
6. Cytidine triphosphate + Hydrogen Ion + PA(10:0/14:1(11Z)) => CDP-DG(10:0/14:1(11Z)) + Pyrophosphate; enzyme: Phosphatidate cytidylyltransferase (CDS1, TAM41); EC 2.7.7.41
7. CDP-DG(10:0/14:1(11Z)) + Glycerol 3-phosphate => Cytidine monophosphate + PGP(16:0/16:0) + Hydrogen Ion; enzyme: CDP-diacylglycerol--glycerol-3-phosphate 3-phosphatidyltransferase (PGS1); EC 2.7.8.5
8. Water + PGP(16:0/16:0) => PG(16:0/16:0) + Phosphate; enzyme: Phosphatidylglycerophosphatase GEP4, mitochondrial (GEP4); EC 3.1.3.27
9. PG(16:0/16:0) + CDP-DG(18:0/20:0) => Cytidine monophosphate + CL(10:0/14:1(11Z)/18:0/20:0) + Hydrogen Ion; enzyme: Cardiolipin synthase (CMP-forming) (CRD1); EC 2.7.8.41
10. CL(10:0/14:1(11Z)/18:0/20:0) => CL(10:0/14:1(11Z)/18:0/20:0) (the change is not specified)
11. CL(10:0/14:1(11Z)/18:0/20:0) => 1-MLCL(0:0/16:0/16:0/16:0); enzyme: lipase Cldp1 (CENPK1137D_3078)
12. 1-MLCL(0:0/16:0/16:0/16:0) => 2-MLCL(16:0/16:0/16:0/0:0)
13. 2-MLCL(16:0/16:0/16:0/0:0) => 2-MLCL(16:0/16:0/16:0/0:0) (the change is not specified)
14. 2-MLCL(16:0/16:0/16:0/0:0) => CL(10:0/14:1(11Z)/18:0/20:0); enzyme: transacylase Taz1p (CENPK1137D_1833)

Proteins:
Glycerol-3-phosphate O-acyltransferase 2 (GPT2, P36148); Glycerol-3-phosphate O-acyltransferase 1 (SCT1, P32784); acyl-CoA:lyso-phospholipid acyltransferase (ALE1, Q08548); Probable 1-acyl-sn-glycerol-3-phosphate acyltransferase (SLC1, P33333); Lipase 4 (TGL4, P36165); Lysophosphatidic acid:oleoyl-CoA acyltransferase 1 (LOA1, Q06508); Lipase 5 (TGL5, Q12043); CDP-diacylglycerol--glycerol-3-phosphate 3-phosphatidyltransferase (PGS1, P25578); Phosphatidate cytidylyltransferase, mitochondrial (TAM41, P53230); Phosphatidylglycerophosphatase GEP4, mitochondrial (GEP4, P38812); Protein UPS1, mitochondrial (UPS1, Q05776); Mitochondrial distribution and morphology protein 34 (MDM34, P53083); Phosphatidate cytidylyltransferase (CDS1, P38221); Mitochondrial distribution and morphology protein 35 (MDM35, O60200); Maintenance of mitochondrial morphology protein 1 (MMM1, P41800); Mitochondrial distribution and morphology protein 10 (MDM10, P18409); Mitochondrial distribution and morphology protein 12 (MDM12, Q92328); Cardiolipin synthase (CMP-forming) (CRD1, Q07560); lipase Cldp1 (CENPK1137D_3078, N1P9W4); transacylase Taz1p (CENPK1137D_1833, N1NWI7)

Metabolites:
(2E)-Hexadecenoyl-CoA; 1-MLCL(0:0/16:0/16:0/16:0); 1-palmitoylglycerol 3-phosphate; 2-MLCL(16:0/16:0/16:0/0:0); CDP-DG(10:0/14:1(11Z)); CDP-DG(18:0/20:0); CL(10:0/14:1(11Z)/18:0/20:0); Coenzyme A; Cytidine monophosphate; Cytidine triphosphate; Glycerol 3-phosphate; Glycerone phosphate; Hydrogen Ion; NADP; NADPH; PA(10:0/14:1(11Z)); PG(16:0/16:0); PGP(16:0/16:0); Palmityl-CoA; Phosphate; Pyrophosphate; Water